One subsystem of Automatically generated from KEGG database (eljungqvist/eciGEL), a genome-scale metabolic model of an organism or community that the file does not name: 11 reactions and 9 genes.

- NADP+ + 5-Amino-6-(5'-phospho-D-ribitylamino)uracil <=> NADPH + H+ + 5-Amino-6-(5'-phosphoribosylamino)uracil in the cytosol. 5-amino-6-(5-phosphoribitylamino)uracil:NADP+ 1'-oxidoreductase (EC 1.1.1.193), encoded by IB49_03275. Included by getKEGGModelForOrganism (using HMMs)
- H2O + 2,5-Diamino-6-(5-phospho-D-ribosylamino)pyrimidin-4(3H)-one <=> Ammonia + 5-Amino-6-(5'-phosphoribosylamino)uracil in the cytosol. 2,5-Diamino-6-hydroxy-4-(5-phosphoribosylamino)-pyrimidine 2-aminohydrolase (EC 3.5.4.26), encoded by IB49_03275. Included by getKEGGModelForOrganism (using HMMs)
- NADP+ + Reduced FMN => NADPH + FMN + 2 H+ in the cytosol. FMNH2:NADP+ oxidoreductase (EC 1.5.1.38, 1.5.1.39, 1.5.1.-), encoded by IB49_00225 or IB49_08425. Included by getKEGGModelForOrganism (using HMMs)
- ATP + FMN + H+ => Diphosphate + FAD in the cytosol. ATP:FMN adenylyltransferase, encoded by IB49_16565.
- H2O + 5-Amino-6-(5'-phospho-D-ribitylamino)uracil => Orthophosphate + 5-Amino-6-(1-D-ribitylamino)uracil in the cytosol. 5-amino-6-(5-phospho-D-ribitylamino)uracil phosphohydrolase (EC 3.1.3.104), encoded by IB49_14025. Included by getKEGGModelForOrganism (using HMMs)
- 5-Amino-6-(1-D-ribitylamino)uracil + L-3,4-Dihydroxybutan-2-one 4-phosphate => 2 H2O + Orthophosphate + H+ + 6,7-Dimethyl-8-(D-ribityl)lumazine in the cytosol. 5-amino-6-(D-ribitylamino)uracil butanedionetransferase (EC 2.5.1.78), encoded by IB49_03260. Included by getKEGGModelForOrganism (using HMMs)
- H+ + 2 6,7-Dimethyl-8-(D-ribityl)lumazine => Riboflavin + 5-Amino-6-(1-D-ribitylamino)uracil in the cytosol. 6,7-Dimethyl-8-(1-D-ribityl)lumazine:6,7-dimethyl-8-(1-D-ribityl)lumazine 2,3-butanediyltransferase (EC 2.5.1.9), encoded by IB49_03270. Included by getKEGGModelForOrganism (using HMMs)
- ATP + Riboflavin => ADP + FMN + H+ in the cytosol. ATP:riboflavin 5'-phosphotransferase, encoded by IB49_16565.
- D-Ribulose 5-phosphate => Formate + H+ + L-3,4-Dihydroxybutan-2-one 4-phosphate in the cytosol. D-ribulose 5-phosphate formate-lyase (L-3,4-dihydroxybutan-2-one 4-phosphate-forming) (EC 4.1.99.12), encoded by IB49_03265. Included by getKEGGModelForOrganism (using HMMs)
- NAD+ + FADH2 => NADH + FAD + 2 H+ in the cytosol. FADH2:NAD+ oxidoreductase (EC 1.5.1.36, 1.5.1.37, 1.5.1.45), encoded by IB49_07205. Included by getKEGGModelForOrganism (using HMMs) Closed in the default model.
- NAD+ + Reduced riboflavin => NADH + 2 H+ + Riboflavin in the cytosol. reduced-riboflavin:NAD+ oxidoreductase (EC 1.5.1.36, 1.5.1.41), encoded by IB49_07205. Included by getKEGGModelForOrganism (using HMMs)

Subsystem: Riboflavin metabolism